# Metabolic pathways - Yersinia canariae (part 4 of 7)
KEGG pathway yca01100
Organism: Yersinia canariae (Prokaryotes > Bacteria > Enterobacteria > Yersinia)
The steps and any description are KEGG's general ones. This genome's genes are matched to them by orthology.
Only part of this genome's gene assignments is listed here.

dTDP-D-Fuc4NAc biosynthesis, Glc-1P => dTDP-D-Fuc4NAc (module M01025, complete in this genome)
(3) dTDP-4-oxo-6-deoxy-D-glucose <=> dTDP-4-amino-4,6-dideoxy-D-galactose. dTDP-4-amino-4,6-dideoxy-D-galactose + 2-Oxoglutarate <=> dTDP-4-oxo-6-deoxy-D-glucose + L-Glutamate (R04438, EC 2.6.1.59). Catalysed by dTDP-4-amino-4,6-dideoxygalactose transaminase: rffA (F0T03_00905).
(4) dTDP-4-amino-4,6-dideoxy-D-galactose <=> dTDP-4-acetamido-4,6-dideoxy-alpha-D-galactose. Acetyl-CoA + dTDP-4-amino-4,6-dideoxy-D-galactose <=> CoA + dTDP-4-acetamido-4,6-dideoxy-alpha-D-galactose (R10142, EC 2.3.1.210). Catalysed by dTDP-4-amino-4,6-dideoxy-D-galactose acyltransferase: rffC (F0T03_00900).

Phenylalanine biosynthesis, chorismate => phenylpyruvate => phenylalanine (module M00024, complete in this genome)
(1) Chorismate <=> Prephenate (R01715, EC 5.4.99.5). Catalysed by chorismate mutase / prephenate dehydratase: pheA (F0T03_05020); chorismate mutase / prephenate dehydrogenase: tyrA (F0T03_05015).
(2) Prephenate <=> Phenylpyruvate. Prephenate <=> Phenylpyruvate + H2O + CO2 (R01373, EC 4.2.1.51). Catalysed by chorismate mutase / prephenate dehydratase: pheA.
(3) Phenylpyruvate <=> L-Phenylalanine. L-Phenylalanine + 2-Oxoglutarate <=> Phenylpyruvate + L-Glutamate (R00694, EC 2.6.1.9). Catalysed by histidinol-phosphate aminotransferase: hisC.

Tyrosine biosynthesis, chorismate => HPP => tyrosine (module M00025, complete in this genome)
(1) Chorismate <=> Prephenate. Reaction R01715 (pheA, tyrA), as in step 1 of module M00024.
(2) Prephenate <=> 3-(4-Hydroxyphenyl)pyruvate. Prephenate + NAD+ <=> 3-(4-Hydroxyphenyl)pyruvate + CO2 + NADH + H+ (R01728, EC 1.3.1.12). Catalysed by chorismate mutase / prephenate dehydrogenase: tyrA.
(3) 3-(4-Hydroxyphenyl)pyruvate <=> L-Tyrosine. L-Tyrosine + 2-Oxoglutarate <=> 3-(4-Hydroxyphenyl)pyruvate + L-Glutamate (R00734, EC 2.6.1.9). Catalysed by histidinol-phosphate aminotransferase: hisC.

Histidine degradation, histidine => N-formiminoglutamate => glutamate (module M00045, complete in this genome)
(1) L-Histidine <=> Urocanate. L-Histidine <=> Urocanate + Ammonia (R01168, EC 4.3.1.3). Catalysed by histidine ammonia-lyase: hutH (F0T03_21355).
(2) Urocanate <=> 4-Imidazolone-5-propanoate. 4-Imidazolone-5-propanoate <=> Urocanate + H2O (R02914, EC 4.2.1.49). Catalysed by urocanate hydratase: hutU (F0T03_21360).
(3) 4-Imidazolone-5-propanoate <=> N-Formimino-L-glutamate. Reaction R02288.
(4) N-Formimino-L-glutamate <=> N-Formyl-L-glutamate. Reaction R02286.
(5) N-Formyl-L-glutamate <=> L-Glutamate. N-Formyl-L-glutamate + H2O <=> Formate + L-Glutamate (R00525, EC 3.5.1.68). Catalysed by N-formylglutamate deformylase: hutG (F0T03_12330).

Pantothenate biosynthesis, valine/L-aspartate => pantothenate (module M00119, complete in this genome)
(1) L-Valine <=> 3-Methyl-2-oxobutanoic acid. Reaction R01214.
(2) 3-Methyl-2-oxobutanoic acid <=> 2-Dehydropantoate. 5,10-Methylenetetrahydrofolate + 3-Methyl-2-oxobutanoic acid + H2O <=> Tetrahydrofolate + 2-Dehydropantoate (R01226, EC 2.1.2.11). Catalysed by 3-methyl-2-oxobutanoate hydroxymethyltransferase: panB (F0T03_04185).
(3) 2-Dehydropantoate <=> (R)-Pantoate. Reaction R02472.
(4) New starting compound: L-Aspartate <=> beta-Alanine. L-Aspartate <=> beta-Alanine + CO2 (R00489, EC 4.1.1.11, 4.1.1.15). Catalysed by aspartate 1-decarboxylase: panD (F0T03_04175); glutamate decarboxylase: F0T03_19060.
(5) (R)-Pantoate + beta-Alanine <=> Pantothenate. ATP + (R)-Pantoate + beta-Alanine <=> AMP + Diphosphate + Pantothenate (R02473, EC 6.3.2.1). Catalysed by pantoate--beta-alanine ligase: panC (F0T03_04180).

Arginine biosynthesis, ornithine => arginine (module M00844, complete in this genome)
(1) Carbamoyl phosphate + L-Ornithine <=> L-Citrulline. Carbamoyl phosphate + L-Ornithine <=> Orthophosphate + L-Citrulline (R01398, EC 2.1.3.3). Catalysed by ornithine carbamoyltransferase: argF (F0T03_03005).
(2) L-Citrulline + L-Aspartate <=> N-(L-Arginino)succinate. ATP + L-Citrulline + L-Aspartate <=> AMP + Diphosphate + N-(L-Arginino)succinate (R01954, EC 6.3.4.5). Catalysed by argininosuccinate synthase: argG (F0T03_13850).
(3) N-(L-Arginino)succinate <=> L-Arginine + Fumarate. N-(L-Arginino)succinate <=> Fumarate + L-Arginine (R01086, EC 4.3.2.1). Catalysed by argininosuccinate lyase: argH (F0T03_00610).

Cysteine biosynthesis, serine => cysteine (module M00021, complete in this genome)
(1) L-Serine <=> O-Acetyl-L-serine. L-Serine + Acetyl-CoA <=> O-Acetyl-L-serine + CoA (R00586, EC 2.3.1.30). Catalysed by serine O-acetyltransferase: cysE (F0T03_00420).
(2) O-Acetyl-L-serine + Hydrogen sulfide <=> L-Cysteine. O-Acetyl-L-serine + Hydrogen sulfide <=> L-Cysteine + Acetate (R00897, EC 2.5.1.47). Catalysed by cysteine synthase: F0T03_16235.

Glutathione biosynthesis, glutamate => glutathione (module M00118, complete in this genome)
(1) L-Glutamate <=> gamma-L-Glutamyl-L-cysteine. ATP + L-Glutamate + L-Cysteine <=> ADP + Orthophosphate + gamma-L-Glutamyl-L-cysteine (R00894, EC 6.3.2.2). Catalysed by glutamate---cysteine ligase: gshA (F0T03_04950).
(2) gamma-L-Glutamyl-L-cysteine <=> Glutathione. ATP + gamma-L-Glutamyl-L-cysteine + Glycine <=> ADP + Orthophosphate + Glutathione (R00497, EC 6.3.2.3). Catalysed by glutathione synthase: gshB (F0T03_17715).

Proline biosynthesis, glutamate => proline (module M00015, complete in this genome)
(1) L-Glutamate <=> L-Glutamyl 5-phosphate. ATP + L-Glutamate <=> ADP + L-Glutamyl 5-phosphate (R00239, EC 2.7.2.11). Catalysed by glutamate 5-kinase: proB (F0T03_16610).
(2) L-Glutamyl 5-phosphate <=> L-Glutamate 5-semialdehyde. L-Glutamate 5-semialdehyde + Orthophosphate + NADP+ <=> L-Glutamyl 5-phosphate + NADPH + H+ (R03313, EC 1.2.1.41). Catalysed by glutamate-5-semialdehyde dehydrogenase: proA (F0T03_16605).
(3) L-Glutamate 5-semialdehyde <=> (S)-1-Pyrroline-5-carboxylate. L-Glutamate 5-semialdehyde <=> (S)-1-Pyrroline-5-carboxylate + H2O (R03314). Non-enzymatic.
(4) (S)-1-Pyrroline-5-carboxylate <=> L-Proline. Reaction R01251.

Phosphate acetyltransferase-acetate kinase pathway, acetyl-CoA => acetate (module M00579, complete in this genome)
(1) Acetyl-CoA <=> Acetyl phosphate. Acetyl-CoA + Orthophosphate <=> CoA + Acetyl phosphate (R00230, EC 2.3.1.8). Catalysed by phosphate acetyltransferase: F0T03_07600.
(2) Acetyl phosphate <=> Acetate. ATP + Acetate <=> ADP + Acetyl phosphate (R00315, EC 2.7.2.1). Catalysed by acetate kinase: F0T03_07605.

Phosphatidylethanolamine (PE) biosynthesis, PA => PS => PE (module M00093, complete in this genome)
(1) Phosphatidate <=> CDP-diacylglycerol. Reaction R01799.
(2) CDP-diacylglycerol <=> Phosphatidylserine. CDP-diacylglycerol + L-Serine <=> CMP + Phosphatidylserine (R01800, EC 2.7.8.8). Catalysed by CDP-diacylglycerol---serine O-phosphatidyltransferase: pssA (F0T03_16840).
(3) Phosphatidylserine <=> Phosphatidylethanolamine. Phosphatidylserine <=> Phosphatidylethanolamine + CO2 (R02055, EC 4.1.1.65). Catalysed by phosphatidylserine decarboxylase: psd (F0T03_02390).

Glycogen degradation, glycogen => glucose-6P (module M00855, complete in this genome)
(1) Starch <=> D-Glucose 1-phosphate. Starch + Orthophosphate <=> Amylose + D-Glucose 1-phosphate (R02111, EC 2.4.1.1). Catalysed by glycogen phosphorylase: malP (F0T03_20825), F0T03_20855; 4-alpha-glucanotransferase: malQ (F0T03_20820); glycogen debranching enzyme: glgX (F0T03_20870).
(2) D-Glucose 1-phosphate <=> D-Glucose 6-phosphate (R08639, EC 5.4.2.2). Catalysed by phosphoglucomutase: F0T03_15470.

Proline degradation, proline => glutamate (module M00970, complete in this genome)
(1) L-Proline <=> (S)-1-Pyrroline-5-carboxylate. L-Proline + Quinone <=> (S)-1-Pyrroline-5-carboxylate + Hydroquinone (R01253, EC 1.5.5.2). Catalysed by RHH-type transcriptional regulator, proline utilization regulon repressor / proline dehydrogenase / delta 1-pyrroline-5-carboxylate dehydrogenase: putA (F0T03_12990).
(2) (S)-1-Pyrroline-5-carboxylate <=> L-Glutamate 5-semialdehyde. L-Glutamate 5-semialdehyde <=> (S)-1-Pyrroline-5-carboxylate + H2O (R03314). Non-enzymatic.
(3) L-Glutamate 5-semialdehyde <=> L-Glutamate. L-Glutamate 5-semialdehyde + NADP+ + H2O <=> L-Glutamate + NADPH + H+ (R13148, EC 1.2.1.88). Catalysed by RHH-type transcriptional regulator, proline utilization regulon repressor / proline dehydrogenase / delta 1-pyrroline-5-carboxylate dehydrogenase: putA.

Reductive citrate cycle (Arnon-Buchanan cycle) (module M00173, partly present)
(1) Acetyl-CoA <=> Pyruvate. Reaction R01196 (nifJ), as in the alternative to steps 1-3 of module M00307. Alternatively: Reaction R10866 (nifJ), as in the alternative to steps 1-3 of module M00307.
(2) Pyruvate <=> Phosphoenolpyruvate. ATP + Pyruvate + H2O <=> AMP + Phosphoenolpyruvate + Orthophosphate (R00199, EC 2.7.9.2). Catalysed by pyruvate, water dikinase: ppsA (F0T03_10150).
(3) Phosphoenolpyruvate <=> Oxaloacetate. Orthophosphate + Oxaloacetate <=> H2O + Phosphoenolpyruvate + CO2 (R00345, EC 4.1.1.31). Catalysed by phosphoenolpyruvate carboxylase: F0T03_00590.
(4) Oxaloacetate <=> (S)-Malate. Reaction R00342 (mdh), as in step 10 of module M00009.
(5) (S)-Malate <=> Fumarate. Reaction R01082 (F0T03_04740, F0T03_21010, fumC), as in step 9 of module M00009.
(6) Fumarate <=> Succinate. Reaction R02164 (sdhA, F0T03_15350, sdhC, sdhD, frdA, F0T03_02370, frdC, frdD), as in step 8 of module M00009.
(7) Succinate <=> Succinyl-CoA. Reaction R00405 (sucD, sucC), as in step 7 of module M00009.
(8) Succinyl-CoA <=> 2-Oxoglutarate. Reaction R01197.
(9) 2-Oxoglutarate <=> Isocitrate. Reaction R00267 (F0T03_09200), as in step 3 of module M00009.
(10) Isocitrate <=> cis-Aconitate. Reaction R01900 (acnA, acnB), as in step 2 of module M00009.
(11) cis-Aconitate <=> Citrate. Reaction R01325 (acnA, acnB), as in step 2 of module M00009.
(12) Citrate <=> (3S)-Citryl-CoA. Reaction R01322.
(13) (3S)-Citryl-CoA <=> Oxaloacetate + Acetyl-CoA. Reaction R00354.

Pentose phosphate pathway (Pentose phosphate cycle) (module M00004, partly present)
(1) beta-D-Glucose 6-phosphate <=> D-Glucono-1,5-lactone 6-phosphate. Reaction R02736 (zwf), as in step 1 of module M00006. Alternatively: Reaction R10907 (zwf), as in step 1 of module M00006.
(2) D-Glucono-1,5-lactone 6-phosphate <=> 6-Phospho-D-gluconate. Reaction R02035 (F0T03_19505), as in step 2 of module M00006.
(3) 6-Phospho-D-gluconate <=> D-Ribulose 5-phosphate. Reaction R01528 (gndA), as in step 3 of module M00006. Alternatively: Reaction R10221 (gndA), as in step 3 of module M00006.
(4) D-Ribulose 5-phosphate <=> D-Xylulose 5-phosphate. Reaction R01529.
(5) From the product of step 3: D-Ribulose 5-phosphate <=> D-Ribose 5-phosphate. D-Ribose 5-phosphate <=> D-Ribulose 5-phosphate (R01056, EC 5.3.1.6). Catalysed by ribose 5-phosphate isomerase A: rpiA (F0T03_17610).
(6) D-Ribose 5-phosphate + D-Xylulose 5-phosphate <=> Sedoheptulose 7-phosphate + D-Glyceraldehyde 3-phosphate. Reaction R01641.
(7) Sedoheptulose 7-phosphate + D-Glyceraldehyde 3-phosphate <=> D-Erythrose 4-phosphate + D-Fructose 6-phosphate (R08575, EC 2.2.1.2). Catalysed by transaldolase: tal (F0T03_03615).
(8) D-Erythrose 4-phosphate + D-Xylulose 5-phosphate <=> D-Fructose 6-phosphate + D-Glyceraldehyde 3-phosphate. Reaction R01067.
(9) D-Fructose 6-phosphate <=> alpha-D-Glucose 6-phosphate. Reaction R13199 (F0T03_19925), as in step 2 of module M00001.
(10) alpha-D-Glucose 6-phosphate <=> beta-D-Glucose 6-phosphate (R02739, EC 5.1.3.15, 5.3.1.9). Catalysed by glucose-6-phosphate 1-epimerase: F0T03_11545; glucose-6-phosphate isomerase: F0T03_19925.

Methylaspartate cycle (module M00740, partly present)
(1) Oxaloacetate + Acetyl-CoA <=> Citrate. Reaction R00351 (F0T03_15370), as in step 1 of module M00009.
(2) Citrate <=> cis-Aconitate. Reaction R01325 (acnA, acnB), as in step 2 of module M00009.
(3) cis-Aconitate <=> Isocitrate. Reaction R01900 (acnA, acnB), as in step 2 of module M00009.
(4) Isocitrate <=> Oxalosuccinate. Reaction R01899 (F0T03_09200), as in step 3 of module M00009.
(5) Oxalosuccinate <=> 2-Oxoglutarate. Reaction R00268 (F0T03_09200), as in step 3 of module M00009.
(6) 2-Oxoglutarate <=> L-Glutamate. L-Glutamate + NADP+ + H2O <=> 2-Oxoglutarate + Ammonia + NADPH + H+ (R00248, EC 1.4.1.13). Catalysed by glutamate synthase (NADPH) large chain: gltB (F0T03_19295).
(7) L-Glutamate <=> L-threo-3-Methylaspartate. L-threo-3-Methylaspartate <=> L-Glutamate (R00262, EC 5.4.99.1). Catalysed by methylaspartate mutase sigma subunit: F0T03_21030; methylaspartate mutase epsilon subunit: F0T03_21040.
(8) L-threo-3-Methylaspartate <=> Mesaconate. L-threo-3-Methylaspartate <=> Mesaconate + Ammonia (R03696, EC 4.3.1.2). Catalysed by methylaspartate ammonia-lyase: F0T03_21045.
(9) Mesaconate <=> 2-Methylfumaryl-CoA. Reaction R10904.
(10) 2-Methylfumaryl-CoA <=> L-erythro-3-Methylmalyl-CoA. Reaction R05076.
(11) L-erythro-3-Methylmalyl-CoA <=> Glyoxylate. Reaction R00934.
(12) Glyoxylate + Acetyl-CoA <=> L-Malyl-CoA. Reaction R00473.
(13) L-Malyl-CoA <=> (S)-Malate. Reaction R10612.
(14) (S)-Malate <=> Oxaloacetate. Reaction R00342 (mdh), as in step 10 of module M00009.

C5 isoprenoid biosynthesis, non-mevalonate pathway (module M00096, partly present)
(1) D-Glyceraldehyde 3-phosphate + Pyruvate <=> 1-Deoxy-D-xylulose 5-phosphate. Pyruvate + D-Glyceraldehyde 3-phosphate <=> 1-Deoxy-D-xylulose 5-phosphate + CO2 (R05636, EC 2.2.1.7). Catalysed by 1-deoxy-D-xylulose-5-phosphate synthase: F0T03_16380.
(2) 1-Deoxy-D-xylulose 5-phosphate <=> 2-C-Methyl-D-erythritol 4-phosphate. 2-C-Methyl-D-erythritol 4-phosphate + NADP+ <=> 1-Deoxy-D-xylulose 5-phosphate + NADPH + H+ (R05688, EC 1.1.1.267). Catalysed by 1-deoxy-D-xylulose-5-phosphate reductoisomerase: ispC (F0T03_17020).
(3) 2-C-Methyl-D-erythritol 4-phosphate <=> 4-(Cytidine 5'-diphospho)-2-C-methyl-D-erythritol. 2-C-Methyl-D-erythritol 4-phosphate + CTP <=> 4-(Cytidine 5'-diphospho)-2-C-methyl-D-erythritol + Diphosphate (R05633, EC 2.7.7.60). Catalysed by 2-C-methyl-D-erythritol 4-phosphate cytidylyltransferase: ispD (F0T03_04405).
(4) 4-(Cytidine 5'-diphospho)-2-C-methyl-D-erythritol <=> 2-Phospho-4-(cytidine 5'-diphospho)-2-C-methyl-D-erythritol. 4-(Cytidine 5'-diphospho)-2-C-methyl-D-erythritol + ATP <=> 2-Phospho-4-(cytidine 5'-diphospho)-2-C-methyl-D-erythritol + ADP (R05634, EC 2.7.1.148). Catalysed by 4-diphosphocytidyl-2-C-methyl-D-erythritol kinase: ispE (F0T03_11950).
(5) 2-Phospho-4-(cytidine 5'-diphospho)-2-C-methyl-D-erythritol <=> 2-C-Methyl-D-erythritol 2,4-cyclodiphosphate. 2-Phospho-4-(cytidine 5'-diphospho)-2-C-methyl-D-erythritol <=> 2-C-Methyl-D-erythritol 2,4-cyclodiphosphate + CMP (R05637, EC 4.6.1.12). Catalysed by 2-C-methyl-D-erythritol 2,4-cyclodiphosphate synthase: ispF (F0T03_04410).
(6) 2-C-Methyl-D-erythritol 2,4-cyclodiphosphate <=> 1-Hydroxy-2-methyl-2-butenyl 4-diphosphate. 2-C-Methyl-D-erythritol 2,4-cyclodiphosphate + 2 Reduced ferredoxin <=> 1-Hydroxy-2-methyl-2-butenyl 4-diphosphate + H2O + 2 Oxidized ferredoxin (R08689, EC 1.17.7.1). Catalysed by (E)-4-hydroxy-3-methylbut-2-enyl-diphosphate synthase: ispG (F0T03_05825). Alternatively: 1-Hydroxy-2-methyl-2-butenyl 4-diphosphate + H2O + Oxidized flavodoxin <=> 2-C-Methyl-D-erythritol 2,4-cyclodiphosphate + Reduced flavodoxin (R10859, EC 1.17.7.3). Catalysed by (E)-4-hydroxy-3-methylbut-2-enyl-diphosphate synthase: ispG.
(7) 1-Hydroxy-2-methyl-2-butenyl 4-diphosphate <=> Isopentenyl diphosphate. 1-Hydroxy-2-methyl-2-butenyl 4-diphosphate + 2 Reduced ferredoxin + 2 H+ <=> Isopentenyl diphosphate + 2 Oxidized ferredoxin + H2O (R05884, EC 1.17.7.4). Catalysed by 4-hydroxy-3-methylbut-2-en-1-yl diphosphate reductase: ispH (F0T03_03695).
(8) Isopentenyl diphosphate <=> Dimethylallyl diphosphate. Reaction R01123.

Pimeloyl-ACP biosynthesis, BioC-BioH pathway, malonyl-ACP => pimeloyl-ACP (module M00572, partly present)
(1) Malonyl-[acyl-carrier protein] <=> Malonyl-[acp] methyl ester. S-Adenosyl-L-methionine + Malonyl-[acyl-carrier protein] <=> S-Adenosyl-L-homocysteine + Malonyl-[acp] methyl ester (R09543, EC 2.1.1.197). Catalysed by malonyl-CoA O-methyltransferase: bioC (F0T03_15115).
(2) Malonyl-[acp] methyl ester <=> 3-Ketoglutaryl-[acp] methyl ester. Malonyl-[acp] methyl ester + Malonyl-[acyl-carrier protein] <=> 3-Ketoglutaryl-[acp] methyl ester + CO2 + Acyl-carrier protein (R10115, EC 2.3.1.41). Catalysed by 3-oxoacyl-[acyl-carrier-protein] synthase I: fabB.
(3) 3-Ketoglutaryl-[acp] methyl ester <=> 3-Hydroxyglutaryl-[acp] methyl ester. 3-Ketoglutaryl-[acp] methyl ester + NADPH + H+ <=> 3-Hydroxyglutaryl-[acp] methyl ester + NADP+ (R10116, EC 1.1.1.100). Catalysed by 3-oxoacyl-[acyl-carrier protein] reductase: F0T03_10705, F0T03_13495.
(4) 3-Hydroxyglutaryl-[acp] methyl ester <=> Enoylglutaryl-[acp] methyl ester. 3-Hydroxyglutaryl-[acp] methyl ester <=> Enoylglutaryl-[acp] methyl ester + H2O (R10117, EC 4.2.1.59). Catalysed by 3-hydroxyacyl-[acyl-carrier-protein] dehydratase: fabZ.
(5) Enoylglutaryl-[acp] methyl ester <=> Glutaryl-[acp] methyl ester. Reaction R10118.
(6) Glutaryl-[acp] methyl ester <=> 3-Ketopimeloyl-[acp] methyl ester. Glutaryl-[acp] methyl ester + Malonyl-[acyl-carrier protein] <=> 3-Ketopimeloyl-[acp] methyl ester + CO2 + Acyl-carrier protein (R10119, EC 2.3.1.41). Catalysed by 3-oxoacyl-[acyl-carrier-protein] synthase I: fabB.
(7) 3-Ketopimeloyl-[acp] methyl ester <=> 3-Hydroxypimeloyl-[acp] methyl ester. 3-Ketopimeloyl-[acp] methyl ester + NADPH + H+ <=> 3-Hydroxypimeloyl-[acp] methyl ester + NADP+ (R10120, EC 1.1.1.100). Catalysed by 3-oxoacyl-[acyl-carrier protein] reductase: F0T03_10705, F0T03_13495.
(8) 3-Hydroxypimeloyl-[acp] methyl ester <=> Enoylpimeloyl-[acp] methyl ester. 3-Hydroxypimeloyl-[acp] methyl ester <=> Enoylpimeloyl-[acp] methyl ester + H2O (R10121, EC 4.2.1.59). Catalysed by 3-hydroxyacyl-[acyl-carrier-protein] dehydratase: fabZ.
(9) Enoylpimeloyl-[acp] methyl ester <=> Pimeloyl-[acyl-carrier protein] methyl ester. Reaction R10122.
(10) Pimeloyl-[acyl-carrier protein] methyl ester <=> Pimeloyl-[acyl-carrier protein]. Pimeloyl-[acyl-carrier protein] methyl ester + H2O <=> Pimeloyl-[acyl-carrier protein] + Methanol (R09725, EC 3.1.1.85). Catalysed by pimeloyl-[acyl-carrier protein] methyl ester esterase: bioH (F0T03_20805).

De novo pyrimidine biosynthesis, glutamine (+ PRPP) => UMP (module M00051, partly present)
(1) L-Glutamine <=> Carbamoyl phosphate. 2 ATP + L-Glutamine + HCO3- + H2O <=> 2 ADP + Orthophosphate + L-Glutamate + Carbamoyl phosphate (R00575, EC 6.3.5.5). Catalysed by carbamoyl-phosphate synthase large subunit: carB (F0T03_03710); carbamoyl-phosphate synthase small subunit: carA (F0T03_03705).
(2) Carbamoyl phosphate <=> N-Carbamoyl-L-aspartate. Carbamoyl phosphate + L-Aspartate <=> Orthophosphate + N-Carbamoyl-L-aspartate (R01397, EC 2.1.3.2). Catalysed by aspartate carbamoyltransferase catalytic subunit: pyrB (F0T03_19445).
(3) N-Carbamoyl-L-aspartate <=> (S)-Dihydroorotate. (S)-Dihydroorotate + H2O <=> N-Carbamoyl-L-aspartate (R01993, EC 3.5.2.3). Catalysed by dihydroorotase: F0T03_19520.
(4) (S)-Dihydroorotate <=> Orotate. (S)-Dihydroorotate + Quinone <=> Orotate + Hydroquinone (R01868, EC 1.3.5.2). Catalysed by dihydroorotate dehydrogenase: pyrD (F0T03_08650).
(5) Orotate + 5-Phospho-alpha-D-ribose 1-diphosphate <=> Orotidine 5'-phosphate. Orotidine 5'-phosphate + Diphosphate <=> Orotate + 5-Phospho-alpha-D-ribose 1-diphosphate (R01870, EC 2.4.2.10). Catalysed by orotate phosphoribosyltransferase: pyrE (F0T03_00300).
(6) Orotidine 5'-phosphate <=> UMP. Orotidine 5'-phosphate <=> UMP + CO2 (R00965, EC 4.1.1.23). Catalysed by orotidine-5'-phosphate decarboxylase: pyrF (F0T03_11135).

Methylcitrate cycle (module M00982, partly present)
(1) Oxaloacetate + Propanoyl-CoA <=> 2-Methylcitrate. Reaction R00931.
(2) 2-Methylcitrate <=> 2-Methyl-trans-aconitate. Reaction R11263.
(3) 2-Methyl-trans-aconitate <=> (Z)-But-2-ene-1,2,3-tricarboxylate. Reaction R11264.
(4) (Z)-But-2-ene-1,2,3-tricarboxylate <=> (2S,3R)-3-Hydroxybutane-1,2,3-tricarboxylate. (2S,3R)-3-Hydroxybutane-1,2,3-tricarboxylate <=> (Z)-But-2-ene-1,2,3-tricarboxylate + H2O (R04425, EC 4.2.1.99). Catalysed by aconitate hydratase 2 / 2-methylisocitrate dehydratase: acnB; aconitate hydratase A / 2-methylisocitrate dehydratase: acnA.
(5) (2S,3R)-3-Hydroxybutane-1,2,3-tricarboxylate <=> Succinate. (2S,3R)-3-Hydroxybutane-1,2,3-tricarboxylate <=> Pyruvate + Succinate (R00409, EC 4.1.3.30). Catalysed by isocitrate/methylisocitrate lyase: aceA.
(6) Succinate <=> Fumarate. Reaction R02164 (sdhA, F0T03_15350, sdhC, sdhD, frdA, F0T03_02370, frdC, frdD), as in step 8 of module M00009.
(7) Fumarate <=> (S)-Malate. Reaction R01082 (F0T03_04740, F0T03_21010, fumC), as in step 9 of module M00009.
(8) (S)-Malate <=> Oxaloacetate. Reaction R00342 (mdh), as in step 10 of module M00009.

NAD biosynthesis, aspartate => quinolinate => NAD (module M00115, partly present)
(1) L-Aspartate <=> Iminoaspartate. L-Aspartate + Oxygen <=> Iminoaspartate + Hydrogen peroxide (R00481, EC 1.4.3.16). Catalysed by L-aspartate oxidase: nadB (F0T03_05515).
(2) Iminoaspartate <=> Quinolinate. Quinolinate + 2 H2O + Orthophosphate <=> Iminoaspartate + Glycerone phosphate (R04292, EC 2.5.1.72). Catalysed by quinolinate synthase: nadA (F0T03_15240).
(3) Quinolinate <=> Nicotinate D-ribonucleotide. Nicotinate D-ribonucleotide + Diphosphate + CO2 <=> Quinolinate + 5-Phospho-alpha-D-ribose 1-diphosphate (R03348, EC 2.4.2.19). Catalysed by nicotinate-nucleotide pyrophosphorylase (carboxylating): nadC (F0T03_04055).
(4) Nicotinate D-ribonucleotide <=> Deamino-NAD+. ATP + Nicotinate D-ribonucleotide <=> Diphosphate + Deamino-NAD+ (R03005, EC 2.7.7.1, 2.7.7.18). Catalysed by nicotinate-nucleotide adenylyltransferase: nadD (F0T03_15665); HTH-type transcriptional regulator, transcriptional repressor of NAD biosynthesis genes: nadR (F0T03_03510).
(5) Deamino-NAD+ <=> NAD+. Reaction R00189 or R00257.

Adenine ribonucleotide degradation, AMP => Urate (module M00958, partly present)
(1) AMP <=> IMP. Reaction R00181.
(2) IMP <=> Inosine. IMP + H2O <=> Inosine + Orthophosphate (R01126, EC 3.1.3.5, 3.1.3.-). Catalysed by 5'-nucleotidase: F0T03_15545; 5'/3'-nucleotidase: surE (F0T03_04420); 5'-nucleotidase / UDP-sugar diphosphatase: F0T03_15990; GMP/IMP 5'-nucleotidase: F0T03_20740.
(3) From the substrate of step 1: AMP <=> Adenosine. AMP + H2O <=> Adenosine + Orthophosphate (R00183, EC 3.1.3.5). Catalysed by 5'-nucleotidase: F0T03_15545; 5'/3'-nucleotidase: surE; 5'-nucleotidase / UDP-sugar diphosphatase: F0T03_15990.
(4) Adenosine <=> Inosine. Adenosine + H2O <=> Inosine + Ammonia (R01560, EC 3.5.4.4). Catalysed by adenosine deaminase: F0T03_10960; purine-nucleoside/S-methyl-5'-thioadenosine phosphorylase / adenosine deaminase: pgeF.
(5) Inosine <=> Hypoxanthine. Inosine + Orthophosphate <=> Hypoxanthine + alpha-D-Ribose 1-phosphate (R01863, EC 2.4.2.1). Catalysed by purine-nucleoside phosphorylase: deoD (F0T03_03490); purine-nucleoside/S-methyl-5'-thioadenosine phosphorylase / adenosine deaminase: pgeF; purine/pyrimidine-nucleoside phosphorylase: ppnP (F0T03_16520).
(6) Hypoxanthine <=> Xanthine. Reaction R01768 or R01769.
(7) Xanthine <=> Urate. Reaction R02103 or R02107.

GABA (gamma-Aminobutyrate) shunt (module M00027, partly present)
(1) L-Glutamate <=> 4-Aminobutanoate. L-Glutamate <=> 4-Aminobutanoate + CO2 (R00261, EC 4.1.1.15). Catalysed by glutamate decarboxylase: F0T03_19060.
(2) 4-Aminobutanoate <=> Succinate semialdehyde. Reaction R01648 or R10178.
(3) Succinate semialdehyde <=> Succinate. Succinate semialdehyde + NAD+ + H2O <=> Succinate + NADH + H+ (R00713, EC 1.2.1.16). Catalysed by succinate-semialdehyde dehydrogenase / glutarate-semialdehyde dehydrogenase: F0T03_19580. Alternatively: Succinate semialdehyde + NADP+ + H2O <=> Succinate + NADPH + H+ (R00714, EC 1.2.1.16, 1.2.1.79). Catalysed by succinate-semialdehyde dehydrogenase / glutarate-semialdehyde dehydrogenase: F0T03_19580.

Glucuronate degradation, glucuronate => pyruvate + glyceraldehyde-3P (module M00061, partly present)
(1) D-Glucuronate <=> D-Fructuronate (R01482, EC 5.3.1.12). Catalysed by glucuronate isomerase: uxaC (F0T03_19145).
(2) D-Fructuronate <=> D-Mannonate. Reaction R02454.
(3) D-Mannonate <=> 2-Dehydro-3-deoxy-D-gluconate. D-Mannonate <=> 2-Dehydro-3-deoxy-D-gluconate + H2O (R05606, EC 4.2.1.8). Catalysed by mannonate dehydratase: uxuA (F0T03_08090).
(4) 2-Dehydro-3-deoxy-D-gluconate <=> 2-Dehydro-3-deoxy-6-phospho-D-gluconate. Reaction R01541.
(5) 2-Dehydro-3-deoxy-6-phospho-D-gluconate <=> Pyruvate + D-Glyceraldehyde 3-phosphate. 2-Dehydro-3-deoxy-6-phospho-D-gluconate <=> D-Glyceraldehyde 3-phosphate + Pyruvate (R05605, EC 4.1.2.14). Catalysed by 2-dehydro-3-deoxyphosphogluconate aldolase / (4S)-4-hydroxy-2-oxoglutarate aldolase: F0T03_11715.

C1-unit interconversion, prokaryotes (module M00140, partly present)
(1) Tetrahydrofolate <=> 5,10-Methylenetetrahydrofolate. 5,10-Methylenetetrahydrofolate + Glycine + H2O <=> Tetrahydrofolate + L-Serine (R00945, EC 2.1.2.1). Catalysed by glycine hydroxymethyltransferase: F0T03_05705.
(2) 5,10-Methylenetetrahydrofolate <=> 5,10-Methenyltetrahydrofolate. 5,10-Methylenetetrahydrofolate + NADP+ <=> 5,10-Methenyltetrahydrofolate + NADPH (R01220, EC 1.5.1.5). Catalysed by methylenetetrahydrofolate dehydrogenase (NADP+) / methenyltetrahydrofolate cyclohydrolase: folD (F0T03_15850).
(3) 5,10-Methenyltetrahydrofolate <=> 10-Formyltetrahydrofolate. 5,10-Methenyltetrahydrofolate + H2O <=> 10-Formyltetrahydrofolate + H+ (R01655, EC 3.5.4.9). Catalysed by methylenetetrahydrofolate dehydrogenase (NADP+) / methenyltetrahydrofolate cyclohydrolase: folD.
(4) 10-Formyltetrahydrofolate <=> Tetrahydrofolate. Reaction R00943.

Isoleucine biosynthesis, pyruvate => 2-oxobutanoate (module M00535, partly present)
(1) Pyruvate <=> (R)-2-Methylmalate. Reaction R07399.
(2) (R)-2-Methylmalate <=> 2-Methylmaleate. (R)-2-Methylmalate <=> 2-Methylmaleate + H2O (R03896, EC 4.2.1.35). Catalysed by 3-isopropylmalate/(R)-2-methylmalate dehydratase large subunit: leuC; 3-isopropylmalate/(R)-2-methylmalate dehydratase small subunit: leuD.
(3) 2-Methylmaleate <=> D-erythro-3-Methylmalate. 2-Methylmaleate + H2O <=> D-erythro-3-Methylmalate (R03898, EC 4.2.1.35). Catalysed by 3-isopropylmalate/(R)-2-methylmalate dehydratase large subunit: leuC; 3-isopropylmalate/(R)-2-methylmalate dehydratase small subunit: leuD.
(4) D-erythro-3-Methylmalate <=> 2-Oxobutanoate. 2-Oxobutanoate + CO2 + NADH + H+ <=> D-erythro-3-Methylmalate + NAD+ (R00994, EC 1.1.1.85). Catalysed by 3-isopropylmalate dehydrogenase: leuB.

Fatty acid biosynthesis, initiation (module M00082, partly present)
(1) Acetyl-CoA <=> Malonyl-CoA. ATP + Acetyl-CoA + HCO3- <=> ADP + Orthophosphate + Malonyl-CoA (R00742, EC 6.4.1.2). Catalysed by acetyl-CoA carboxylase, biotin carboxylase subunit: accC (F0T03_19675); acetyl-CoA carboxylase carboxyl transferase subunit alpha: accA (F0T03_16960); acetyl-CoA carboxylase carboxyl transferase subunit beta: accD (F0T03_07510); acetyl-CoA carboxylase biotin carboxyl carrier protein: accB (F0T03_19670).
(2) Malonyl-CoA <=> Malonyl-[acyl-carrier protein]. Malonyl-CoA + Acyl-carrier protein <=> CoA + Malonyl-[acyl-carrier protein] (R01626, EC 2.3.1.39). Catalysed by [acyl-carrier-protein] S-malonyltransferase: fabD (F0T03_09020).
(3) From the substrate of step 1: Acetyl-CoA <=> Acetyl-[acyl-carrier protein]. Reaction R01624.
(4) Acetyl-[acyl-carrier protein] + Malonyl-[acyl-carrier protein] <=> Acetoacetyl-[acp]. Reaction R04355 (fabB), as in step 1 of module M00083.

Cysteine biosynthesis, methionine => cysteine (module M00609, partly present)
(1) L-Methionine <=> S-Adenosyl-L-methionine. Reaction R00177 (metK), as in step 1 of module M00034.
(2) S-Adenosyl-L-methionine <=> S-Adenosyl-L-homocysteine. Reaction R10404.
(3) S-Adenosyl-L-homocysteine <=> S-Ribosyl-L-homocysteine. S-Adenosyl-L-homocysteine + H2O <=> S-Ribosyl-L-homocysteine + Adenine (R00194, EC 3.2.2.9). Catalysed by adenosylhomocysteine nucleosidase: mtnN.
(4) S-Ribosyl-L-homocysteine <=> L-Homocysteine. S-Ribosyl-L-homocysteine <=> (S)-4,5-Dihydroxypentane-2,3-dione + L-Homocysteine (R01291, EC 4.4.1.21). Catalysed by S-ribosylhomocysteine lyase: luxS (F0T03_04955).
(5) L-Homocysteine <=> L-Cystathionine. Reaction R10305.
(6) L-Cystathionine <=> L-Cysteine. Reaction R01001.

Serine biosynthesis, glycerate-3P => serine (module M00020, partly present)
(1) 3-Phospho-D-glycerate <=> 3-Phosphonooxypyruvate. 3-Phospho-D-glycerate + NAD+ <=> 3-Phosphonooxypyruvate + NADH + H+ (R01513, EC 1.1.1.95). Catalysed by D-3-phosphoglycerate dehydrogenase / 2-oxoglutarate reductase: serA (F0T03_17605).
(2) 3-Phosphonooxypyruvate <=> O-Phospho-L-serine. O-Phospho-L-serine + 2-Oxoglutarate <=> 3-Phosphonooxypyruvate + L-Glutamate (R04173, EC 2.6.1.52). Catalysed by phosphoserine aminotransferase: serC.
(3) O-Phospho-L-serine <=> L-Serine. Reaction R00582.

C10-C20 isoprenoid biosynthesis, bacteria (module M00364, partly present)
(1) Dimethylallyl diphosphate + Isopentenyl diphosphate <=> Geranyl diphosphate. Dimethylallyl diphosphate + Isopentenyl diphosphate <=> Diphosphate + Geranyl diphosphate (R01658, EC 2.5.1.1). Catalysed by farnesyl diphosphate synthase: ispA (F0T03_16375).
(2) Geranyl diphosphate + Isopentenyl diphosphate <=> trans,trans-Farnesyl diphosphate. Geranyl diphosphate + Isopentenyl diphosphate <=> Diphosphate + trans,trans-Farnesyl diphosphate (R02003, EC 2.5.1.10). Catalysed by farnesyl diphosphate synthase: ispA.
(3) trans,trans-Farnesyl diphosphate + Isopentenyl diphosphate <=> Geranylgeranyl diphosphate. Reaction R02061.

Guanine ribonucleotide degradation, GMP => Urate (module M00959, partly present)
(1) GMP <=> Guanosine. GMP + H2O <=> Guanosine + Orthophosphate (R01227, EC 3.1.3.5, 3.1.3.-). Catalysed by 5'-nucleotidase: F0T03_15545; 5'/3'-nucleotidase: surE; 5'-nucleotidase / UDP-sugar diphosphatase: F0T03_15990; GMP/IMP 5'-nucleotidase: F0T03_20740.
(2) Guanosine <=> Guanine. Guanosine + Orthophosphate <=> Guanine + alpha-D-Ribose 1-phosphate (R02147, EC 2.4.2.1). Catalysed by purine-nucleoside phosphorylase: deoD; purine-nucleoside/S-methyl-5'-thioadenosine phosphorylase / adenosine deaminase: pgeF; purine/pyrimidine-nucleoside phosphorylase: ppnP.
(3) Guanine <=> Xanthine. Reaction R01676.
(4) Xanthine <=> Urate. Reaction R02103 or R02107.

GDP-DDmanHep biosynthesis, sedoheptulose-7P => GDP-DDmanHep (module M01028, partly present)
(1) Sedoheptulose 7-phosphate <=> D-glycero-alpha-D-manno-Heptose 7-phosphate (R09769, EC 5.3.1.28). Catalysed by D-sedoheptulose 7-phosphate isomerase: lpcA.
(2) D-glycero-alpha-D-manno-Heptose 7-phosphate <=> D-glycero-alpha-D-manno-Heptose 1,7-bisphosphate. Reaction R09770.
(3) D-glycero-alpha-D-manno-Heptose 1,7-bisphosphate <=> D-glycero-alpha-D-manno-Heptose 1-phosphate. D-glycero-alpha-D-manno-Heptose 1,7-bisphosphate + H2O <=> D-glycero-alpha-D-manno-Heptose 1-phosphate + Orthophosphate (R09771, EC 3.1.3.83). Catalysed by D-glycero-D-manno-heptose 1,7-bisphosphate phosphatase: gmhB.
(4) D-glycero-alpha-D-manno-Heptose 1-phosphate <=> GDP-D-glycero-alpha-D-manno-heptose. Reaction R09772.

CDP-Abe biosynthesis, Glc-1P => CDP-Abe (module M01030, partly present)
(1) D-Glucose 1-phosphate <=> CDP-glucose. CTP + D-Glucose 1-phosphate <=> Diphosphate + CDP-glucose (R00956, EC 2.7.7.33). Catalysed by glucose-1-phosphate cytidylyltransferase: rfbF (F0T03_21330).
(2) CDP-glucose <=> CDP-4-dehydro-6-deoxy-D-glucose. CDP-glucose <=> CDP-4-dehydro-6-deoxy-D-glucose + H2O (R02426, EC 4.2.1.45). Catalysed by CDP-glucose 4,6-dehydratase: rfbG (F0T03_21315).
(3) CDP-4-dehydro-6-deoxy-D-glucose <=> CDP-4-dehydro-3,6-dideoxy-D-glucose. Reaction R03391 or R03392.
(4) CDP-4-dehydro-3,6-dideoxy-D-glucose <=> CDP-abequose. Reaction R08711.

Further reactions
3-Oxopropanoate <=> 3-Hydroxypropanoate. 3-Hydroxypropanoate + NADP+ <=> 3-Oxopropanoate + NADPH + H+ (R09289, EC 1.1.1.-). Catalysed by 3-hydroxy acid dehydrogenase / malonic semialdehyde reductase: ydfG (F0T03_10865).
3-Hydroxypropionyl-CoA <=> Propenoyl-CoA. 3-Hydroxypropionyl-CoA <=> Propenoyl-CoA + H2O (R03045, EC 4.2.1.17). Catalysed by 3-hydroxyacyl-CoA dehydrogenase / enoyl-CoA hydratase / 3-hydroxybutyryl-CoA epimerase: fadJ; 3-hydroxyacyl-CoA dehydrogenase / enoyl-CoA hydratase / 3-hydroxybutyryl-CoA epimerase / enoyl-CoA isomerase: fadB.
Propenoyl-CoA <=> Propanoyl-CoA. Propanoyl-CoA + NADP+ <=> Propenoyl-CoA + NADPH + H+ (R00919, EC 1.3.1.-). Catalysed by acrylyl-CoA reductase (NADPH): F0T03_19650.
